# Metabolic pathways - Kosakonia sacchari (part 4 of 9)
KEGG pathway ksa01100
Organism: Kosakonia sacchari (Prokaryotes > Bacteria > Enterobacteria > Kosakonia)
The steps and any description are KEGG's general ones. This genome's genes are matched to them by orthology.

[ADP-LDmanHep biosynthesis, sedoheptulose-7P => ADP-LDmanHep (module M00064, complete in this genome)]
1. Sedoheptulose 7-phosphate <=> D-glycero-beta-D-manno-Heptose 7-phosphate (R05645, EC 5.3.1.28). Catalysed by D-sedoheptulose 7-phosphate isomerase: C813_10425.
2. D-glycero-beta-D-manno-Heptose 7-phosphate <=> D-glycero-beta-D-manno-Heptose 1,7-bisphosphate. ATP + D-glycero-beta-D-manno-Heptose 7-phosphate <=> ADP + D-glycero-beta-D-manno-Heptose 1,7-bisphosphate (R05646, EC 2.7.1.167). Catalysed by D-beta-D-heptose 7-phosphate kinase / D-beta-D-heptose 1-phosphate adenosyltransferase: C813_25975.
3. D-glycero-beta-D-manno-Heptose 1,7-bisphosphate <=> D-glycero-beta-D-manno-Heptose 1-phosphate. D-glycero-beta-D-manno-Heptose 1,7-bisphosphate + H2O <=> D-glycero-beta-D-manno-Heptose 1-phosphate + Orthophosphate (R05647, EC 3.1.3.82). Catalysed by D-glycero-D-manno-heptose 1,7-bisphosphate phosphatase: C813_10790.
4. D-glycero-beta-D-manno-Heptose 1-phosphate <=> ADP-D-glycero-beta-D-manno-heptose. ATP + D-glycero-beta-D-manno-Heptose 1-phosphate <=> Diphosphate + ADP-D-glycero-beta-D-manno-heptose (R05644, EC 2.7.7.70). Catalysed by D-beta-D-heptose 7-phosphate kinase / D-beta-D-heptose 1-phosphate adenosyltransferase: C813_25975.
5. ADP-D-glycero-beta-D-manno-heptose <=> ADP-L-glycero-beta-D-manno-heptose (R05176, EC 5.1.3.20). Catalysed by ADP-L-glycero-D-manno-heptose 6-epimerase: C813_16145.

[Histidine degradation, histidine => N-formiminoglutamate => glutamate (module M00045, complete in this genome)]
1. L-Histidine <=> Urocanate. L-Histidine <=> Urocanate + Ammonia (R01168, EC 4.3.1.3). Catalysed by histidine ammonia-lyase: C813_22800, C813_22840.
2. Urocanate <=> 4-Imidazolone-5-propanoate. 4-Imidazolone-5-propanoate <=> Urocanate + H2O (R02914, EC 4.2.1.49). Catalysed by urocanate hydratase: C813_22815.
3. 4-Imidazolone-5-propanoate <=> N-Formimino-L-glutamate. 4-Imidazolone-5-propanoate + H2O <=> N-Formimino-L-glutamate (R02288, EC 3.5.2.7). Catalysed by imidazolonepropionase: C813_22810.
4. N-Formimino-L-glutamate <=> N-Formyl-L-glutamate. N-Formimino-L-glutamate + H2O <=> N-Formyl-L-glutamate + Ammonia (R02286, EC 3.5.3.13). Catalysed by formimidoylglutamate deiminase: C813_26275.
5. N-Formyl-L-glutamate <=> L-Glutamate. N-Formyl-L-glutamate + H2O <=> Formate + L-Glutamate (R00525, EC 3.5.1.68). Catalysed by N-formylglutamate deformylase: C813_26270.

[Pentose phosphate pathway, oxidative phase, glucose-6P => ribulose-5P (module M00006, complete in this genome)]
1. beta-D-Glucose 6-phosphate <=> D-Glucono-1,5-lactone 6-phosphate. beta-D-Glucose 6-phosphate + NADP+ <=> D-Glucono-1,5-lactone 6-phosphate + NADPH + H+ (R02736, EC 1.1.1.363, 1.1.1.49). Catalysed by glucose-6-phosphate 1-dehydrogenase: C813_01055. Alternatively: beta-D-Glucose 6-phosphate + NAD+ <=> D-Glucono-1,5-lactone 6-phosphate + NADH + H+ (R10907, EC 1.1.1.363). Catalysed by glucose-6-phosphate 1-dehydrogenase: C813_01055.
2. D-Glucono-1,5-lactone 6-phosphate <=> 6-Phospho-D-gluconate. D-Glucono-1,5-lactone 6-phosphate + H2O <=> 6-Phospho-D-gluconate (R02035, EC 3.1.1.31). Catalysed by 6-phosphogluconolactonase: C813_07920, C813_12565.
3. 6-Phospho-D-gluconate <=> D-Ribulose 5-phosphate. 6-Phospho-D-gluconate + NADP+ <=> D-Ribulose 5-phosphate + CO2 + NADPH + H+ (R01528, EC 1.1.1.44). Catalysed by 6-phosphogluconate dehydrogenase: C813_00040. Alternatively: 6-Phospho-D-gluconate + NAD+ <=> D-Ribulose 5-phosphate + CO2 + NADH + H+ (R10221, EC 1.1.1.343). Catalysed by 6-phosphogluconate dehydrogenase: C813_00040.

[NAD biosynthesis, aspartate => quinolinate => NAD (module M00115, complete in this genome)]
1. L-Aspartate <=> Iminoaspartate. L-Aspartate + Oxygen <=> Iminoaspartate + Hydrogen peroxide (R00481, EC 1.4.3.16). Catalysed by L-aspartate oxidase: C813_21770.
2. Iminoaspartate <=> Quinolinate. Quinolinate + 2 H2O + Orthophosphate <=> Iminoaspartate + Glycerone phosphate (R04292, EC 2.5.1.72). Catalysed by quinolinate synthase: C813_08015.
3. Quinolinate <=> Nicotinate D-ribonucleotide. Nicotinate D-ribonucleotide + Diphosphate + CO2 <=> Quinolinate + 5-Phospho-alpha-D-ribose 1-diphosphate (R03348, EC 2.4.2.19). Catalysed by nicotinate-nucleotide pyrophosphorylase (carboxylating): C813_11215.
4. Nicotinate D-ribonucleotide <=> Deamino-NAD+. ATP + Nicotinate D-ribonucleotide <=> Diphosphate + Deamino-NAD+ (R03005, EC 2.7.7.1, 2.7.7.18). Catalysed by nicotinate-nucleotide adenylyltransferase: C813_08425; HTH-type transcriptional regulator, transcriptional repressor of NAD biosynthesis genes: C813_11715, C813_13770.
5. Deamino-NAD+ <=> NAD+. ATP + Deamino-NAD+ + Ammonia <=> AMP + Diphosphate + NAD+ (R00189, EC 6.3.1.5). Catalysed by NAD+ synthase: C813_05010.

[Pantothenate biosynthesis, valine/L-aspartate => pantothenate (module M00119, complete in this genome)]
1. L-Valine <=> 3-Methyl-2-oxobutanoic acid. Reaction R01214 (C813_14665), as in step 5 of module M00019.
2. 3-Methyl-2-oxobutanoic acid <=> 2-Dehydropantoate. 5,10-Methylenetetrahydrofolate + 3-Methyl-2-oxobutanoic acid + H2O <=> Tetrahydrofolate + 2-Dehydropantoate (R01226, EC 2.1.2.11). Catalysed by 3-methyl-2-oxobutanoate hydroxymethyltransferase: C813_11085.
3. 2-Dehydropantoate <=> (R)-Pantoate. (R)-Pantoate + NADP+ <=> 2-Dehydropantoate + NADPH + H+ (R02472, EC 1.1.1.169). Catalysed by 2-dehydropantoate 2-reductase: C813_01875, C813_09920.
4. New starting compound: L-Aspartate <=> beta-Alanine. L-Aspartate <=> beta-Alanine + CO2 (R00489, EC 4.1.1.11, 4.1.1.15). Catalysed by aspartate 1-decarboxylase: C813_11095; glutamate decarboxylase: C813_21135.
5. (R)-Pantoate + beta-Alanine <=> Pantothenate. ATP + (R)-Pantoate + beta-Alanine <=> AMP + Diphosphate + Pantothenate (R02473, EC 6.3.2.1). Catalysed by pantoate--beta-alanine ligase: C813_11090.

[Coenzyme A biosynthesis, pantothenate => CoA (module M00120, complete in this genome)]
1. Pantothenate <=> D-4'-Phosphopantothenate. ATP + Pantothenate <=> ADP + D-4'-Phosphopantothenate (R03018, EC 2.7.1.33). Catalysed by type I pantothenate kinase: C813_14250.
2. D-4'-Phosphopantothenate <=> (R)-4'-Phosphopantothenoyl-L-cysteine. CTP + D-4'-Phosphopantothenate + L-Cysteine <=> CMP + Diphosphate + (R)-4'-Phosphopantothenoyl-L-cysteine (R04231, EC 6.3.2.5). Catalysed by phosphopantothenoylcysteine decarboxylase / phosphopantothenate---cysteine ligase: C813_16050.
3. (R)-4'-Phosphopantothenoyl-L-cysteine <=> Pantetheine 4'-phosphate. (R)-4'-Phosphopantothenoyl-L-cysteine <=> Pantetheine 4'-phosphate + CO2 (R03269, EC 4.1.1.36). Catalysed by phosphopantothenoylcysteine decarboxylase / phosphopantothenate---cysteine ligase: C813_16050.
4. Pantetheine 4'-phosphate <=> Dephospho-CoA. ATP + Pantetheine 4'-phosphate <=> Diphosphate + Dephospho-CoA (R03035, EC 2.7.7.3). Catalysed by pantetheine-phosphate adenylyltransferase: C813_16085.
5. Dephospho-CoA <=> CoA. ATP + Dephospho-CoA <=> ADP + CoA (R00130, EC 2.7.1.24). Catalysed by dephospho-CoA kinase: C813_11240.

[Biotin biosynthesis, pimeloyl-ACP/CoA => biotin (module M00123, complete in this genome)]
1. Pimeloyl-[acyl-carrier protein] <=> 8-Amino-7-oxononanoate. Pimeloyl-[acyl-carrier protein] + L-Alanine <=> 8-Amino-7-oxononanoate + Acyl-carrier protein + CO2 (R10124, EC 2.3.1.47). Catalysed by 8-amino-7-oxononanoate synthase: C813_07895.
2. New starting compound: Pimeloyl-CoA <=> 8-Amino-7-oxononanoate. Pimeloyl-CoA + L-Alanine <=> 8-Amino-7-oxononanoate + CoA + CO2 (R03210, EC 2.3.1.47). Catalysed by 8-amino-7-oxononanoate synthase: C813_07895.
3. 8-Amino-7-oxononanoate <=> 7,8-Diaminononanoate. S-Adenosyl-L-methionine + 8-Amino-7-oxononanoate <=> S-Adenosyl-4-methylthio-2-oxobutanoate + 7,8-Diaminononanoate (R03231, EC 2.6.1.62). Catalysed by adenosylmethionine---8-amino-7-oxononanoate aminotransferase: C813_07905.
4. 7,8-Diaminononanoate <=> Dethiobiotin. ATP + 7,8-Diaminononanoate + CO2 <=> ADP + Orthophosphate + Dethiobiotin (R03182, EC 6.3.3.3). Catalysed by dethiobiotin synthetase: C813_04230, C813_07885.
5. Dethiobiotin <=> Biotin. Dethiobiotin + Sulfur donor + 2 S-Adenosyl-L-methionine + 2 e- + 2 H+ <=> Biotin + 2 L-Methionine + 2 5'-Deoxyadenosine (R01078, EC 2.8.1.6). Catalysed by biotin synthase: C813_07900.

[Galacturonate degradation, bacteria, galacturonate => pyruvate + glyceraldehyde-3P (module M00631, complete in this genome)]
1. D-Galacturonate <=> D-Tagaturonate (R01983, EC 5.3.1.12). Catalysed by glucuronate isomerase: C813_18560.
2. D-Tagaturonate <=> D-Altronate. D-Altronate + NAD+ <=> D-Tagaturonate + NADH + H+ (R02555, EC 1.1.1.58). Catalysed by tagaturonate reductase: C813_03955.
3. D-Altronate <=> 2-Dehydro-3-deoxy-D-gluconate. D-Altronate <=> 2-Dehydro-3-deoxy-D-gluconate + H2O (R01540, EC 4.2.1.7). Catalysed by altronate hydrolase: C813_18565.
4. 2-Dehydro-3-deoxy-D-gluconate <=> 2-Dehydro-3-deoxy-6-phospho-D-gluconate. Reaction R01541 (C813_16390, C813_16580), as in step 4 of module M00061.
5. 2-Dehydro-3-deoxy-6-phospho-D-gluconate <=> Pyruvate + D-Glyceraldehyde 3-phosphate. Reaction R05605 (C813_01070), as in step 5 of module M00061.

[Arginine succinyltransferase pathway, arginine => glutamate (module M00879, complete in this genome)]
1. L-Arginine <=> N2-Succinyl-L-arginine. Succinyl-CoA + L-Arginine <=> CoA + N2-Succinyl-L-arginine (R00832, EC 2.3.1.109). Catalysed by arginine N-succinyltransferase: C813_05045.
2. N2-Succinyl-L-arginine <=> N2-Succinyl-L-ornithine. N2-Succinyl-L-arginine + 2 H2O <=> N2-Succinyl-L-ornithine + CO2 + 2 Ammonia (R04189, EC 3.5.3.23). Catalysed by succinylarginine dihydrolase: C813_05035.
3. N2-Succinyl-L-ornithine <=> N-Succinyl-L-glutamate 5-semialdehyde. N2-Succinyl-L-ornithine + 2-Oxoglutarate <=> N-Succinyl-L-glutamate 5-semialdehyde + L-Glutamate (R04217, EC 2.6.1.81). Catalysed by succinylornithine aminotransferase: C813_05050.
4. N-Succinyl-L-glutamate 5-semialdehyde <=> N-Succinyl-L-glutamate. N-Succinyl-L-glutamate 5-semialdehyde + NAD+ + H2O <=> N-Succinyl-L-glutamate + NADH + H+ (R05049, EC 1.2.1.71). Catalysed by succinylglutamic semialdehyde dehydrogenase: C813_05040.
5. N-Succinyl-L-glutamate <=> L-Glutamate. N-Succinyl-L-glutamate + H2O <=> L-Glutamate + Succinate (R00411, EC 3.5.1.96). Catalysed by succinylglutamate desuccinylase: C813_24710.

[GABA (gamma-Aminobutyrate) shunt (module M00027, complete in this genome)]
1. L-Glutamate <=> 4-Aminobutanoate. L-Glutamate <=> 4-Aminobutanoate + CO2 (R00261, EC 4.1.1.15). Catalysed by glutamate decarboxylase: C813_21135.
2. 4-Aminobutanoate <=> Succinate semialdehyde. 4-Aminobutanoate + 2-Oxoglutarate <=> Succinate semialdehyde + L-Glutamate (R01648, EC 2.6.1.19). Catalysed by 4-aminobutyrate aminotransferase: C813_25825.
3. Succinate semialdehyde <=> Succinate. Succinate semialdehyde + NAD+ + H2O <=> Succinate + NADH + H+ (R00713, EC 1.2.1.16, 1.2.1.24). Catalysed by succinate-semialdehyde dehydrogenase / glutarate-semialdehyde dehydrogenase: C813_11945, gabD (C813_25905); succinate-semialdehyde dehydrogenase: C813_03995. Alternatively: Succinate semialdehyde + NADP+ + H2O <=> Succinate + NADPH + H+ (R00714, EC 1.2.1.16, 1.2.1.79). Catalysed by succinate-semialdehyde dehydrogenase / glutarate-semialdehyde dehydrogenase: C813_11945, gabD; succinate-semialdehyde dehydrogenase: C813_03995.

[Adenine ribonucleotide biosynthesis, IMP => ADP,ATP (module M00049, complete in this genome)]
1. IMP <=> N6-(1,2-Dicarboxyethyl)-AMP. GTP + IMP + L-Aspartate <=> GDP + Orthophosphate + N6-(1,2-Dicarboxyethyl)-AMP (R01135, EC 6.3.4.4). Catalysed by adenylosuccinate synthase: C813_12920.
2. N6-(1,2-Dicarboxyethyl)-AMP <=> AMP. N6-(1,2-Dicarboxyethyl)-AMP <=> Fumarate + AMP (R01083, EC 4.3.2.2). Catalysed by adenylosuccinate lyase: C813_05380.
3. AMP <=> ADP. ATP + AMP <=> 2 ADP (R00127, EC 2.7.4.3). Catalysed by adenylate kinase: C813_09515.
4. ADP <=> ATP. ATP + NDP <=> ADP + Nucleoside triphosphate (R00331, EC 2.7.4.6). Catalysed by nucleoside-diphosphate kinase: C813_22030.

[CMP-KDO biosynthesis, ribulose-5P => CMP-KDO (module M00063, complete in this genome)]
1. D-Ribulose 5-phosphate <=> D-Arabinose 5-phosphate. D-Arabinose 5-phosphate <=> D-Ribulose 5-phosphate (R01530, EC 5.3.1.13). Catalysed by arabinose-5-phosphate isomerase: C813_18125.
2. D-Arabinose 5-phosphate <=> 3-Deoxy-D-manno-octulosonate 8-phosphate. 3-Deoxy-D-manno-octulosonate 8-phosphate + Orthophosphate <=> Phosphoenolpyruvate + D-Arabinose 5-phosphate + H2O (R03254, EC 2.5.1.55). Catalysed by 2-dehydro-3-deoxyphosphooctonate aldolase (KDO 8-P synthase): C813_02160.
3. 3-Deoxy-D-manno-octulosonate 8-phosphate <=> 3-Deoxy-D-manno-octulosonate. 3-Deoxy-D-manno-octulosonate 8-phosphate + H2O <=> 3-Deoxy-D-manno-octulosonate + Orthophosphate (R03350, EC 3.1.3.45). Catalysed by 3-deoxy-D-manno-octulosonate 8-phosphate phosphatase (KDO 8-P phosphatase): C813_18120.
4. 3-Deoxy-D-manno-octulosonate <=> CMP-3-deoxy-D-manno-octulosonate. CTP + 3-Deoxy-D-manno-octulosonate <=> Diphosphate + CMP-3-deoxy-D-manno-octulosonate (R03351, EC 2.7.7.38). Catalysed by 3-deoxy-manno-octulosonate cytidylyltransferase (CMP-KDO synthetase): C813_06790.

[Pentose phosphate pathway, non-oxidative phase, fructose-6P => ribose-5P (module M00007, complete in this genome)]
1. D-Fructose 6-phosphate + D-Glyceraldehyde 3-phosphate <=> D-Erythrose 4-phosphate + D-Xylulose 5-phosphate (R01067, EC 2.2.1.1). Catalysed by transketolase: C813_19510, C813_22365.
2. D-Erythrose 4-phosphate + D-Fructose 6-phosphate <=> Sedoheptulose 7-phosphate + D-Glyceraldehyde 3-phosphate. Sedoheptulose 7-phosphate + D-Glyceraldehyde 3-phosphate <=> D-Erythrose 4-phosphate + D-Fructose 6-phosphate (R08575, EC 2.2.1.2). Catalysed by transaldolase: C813_11615, C813_22370.
3. Sedoheptulose 7-phosphate + D-Glyceraldehyde 3-phosphate <=> D-Ribose 5-phosphate + D-Xylulose 5-phosphate (R01641, EC 2.2.1.1). Catalysed by transketolase: C813_19510, C813_22365.
4. D-Xylulose 5-phosphate <=> D-Ribulose 5-phosphate. D-Ribulose 5-phosphate <=> D-Xylulose 5-phosphate (R01529, EC 5.1.3.1). Catalysed by ribulose-phosphate 3-epimerase: C813_17285.
5. D-Ribulose 5-phosphate <=> D-Ribose 5-phosphate. Reaction R01056. No gene is listed for this step.

[Assimilatory sulfate reduction, sulfate => H2S (module M00176, complete in this genome)]
1. Sulfate <=> Adenylyl sulfate. ATP + Sulfate <=> Diphosphate + Adenylyl sulfate (R00529, EC 2.7.7.4). Catalysed by sulfate adenylyltransferase subunit 1: C813_20125; sulfate adenylyltransferase subunit 2: C813_20120.
2. Adenylyl sulfate <=> 3'-Phosphoadenylyl sulfate. ATP + Adenylyl sulfate <=> ADP + 3'-Phosphoadenylyl sulfate (R00509, EC 2.7.1.25). Catalysed by adenylylsulfate kinase: C813_20130.
3. 3'-Phosphoadenylyl sulfate <=> Sulfite. Thioredoxin + 3'-Phosphoadenylyl sulfate <=> Thioredoxin disulfide + Sulfite + Adenosine 3',5'-bisphosphate (R02021, EC 1.8.4.8). Catalysed by phosphoadenosine phosphosulfate reductase: C813_10510.
4. Sulfite <=> Hydrogen sulfide. Hydrogen sulfide + 3 NADP+ + 3 H2O <=> Sulfite + 3 NADPH + 3 H+ (R00858, EC 1.8.1.2). Catalysed by sulfite reductase (NADPH) flavoprotein alpha-component: C813_10520, C813_20630; sulfite reductase (NADPH) hemoprotein beta-component: C813_10515.

[Glycine cleavage system (module M00621, complete in this genome)]
1. Glycine + Lipoylprotein <=> [Protein]-S8-aminomethyldihydrolipoyllysine + CO2 (R03425, EC 1.4.4.2). Catalysed by glycine cleavage system P protein (glycine dehydrogenase): C813_19610.
2. [Protein]-S8-aminomethyldihydrolipoyllysine + Tetrahydrofolate <=> Dihydrolipoylprotein + 5,10-Methylenetetrahydrofolate + Ammonia (R04125, EC 2.1.2.10). Catalysed by glycine cleavage system T protein (aminomethyltransferase): gcvT (C813_19600).
3. Dihydrolipoylprotein <=> Lipoylprotein. Dihydrolipoylprotein + NAD+ <=> Lipoylprotein + NADH + H+ (R03815, EC 1.8.1.4). Catalysed by dihydrolipoyl dehydrogenase: C813_11170.
4. From the substrate of step 2: Glycine + Tetrahydrofolate <=> Ammonia + 5,10-Methylenetetrahydrofolate. Glycine + Tetrahydrofolate + NAD+ <=> 5,10-Methylenetetrahydrofolate + Ammonia + CO2 + NADH + H+ (R01221, EC 1.4.1.27). Catalysed by glycine cleavage system P protein (glycine dehydrogenase): C813_19610; dihydrolipoyl dehydrogenase: C813_11170; glycine cleavage system T protein (aminomethyltransferase): gcvT; glycine cleavage system H protein: C813_19605.

[Galactose degradation, Leloir pathway, galactose => alpha-D-glucose-1P (module M00632, complete in this genome)]
1. D-Galactose <=> alpha-D-Galactose (R10619, EC 5.1.3.3). Catalysed by aldose 1-epimerase: C813_07985.
2. alpha-D-Galactose <=> alpha-D-Galactose 1-phosphate. ATP + alpha-D-Galactose <=> ADP + alpha-D-Galactose 1-phosphate (R01092, EC 2.7.1.6). Catalysed by galactokinase: C813_07980.
3. alpha-D-Galactose 1-phosphate + UDP-glucose <=> UDP-alpha-D-galactose + D-Glucose 1-phosphate. UDP-glucose + alpha-D-Galactose 1-phosphate <=> D-Glucose 1-phosphate + UDP-alpha-D-galactose (R00955, EC 2.7.7.12). Catalysed by UDPglucose--hexose-1-phosphate uridylyltransferase: C813_07975.
4. UDP-alpha-D-galactose <=> UDP-glucose. UDP-glucose <=> UDP-alpha-D-galactose (R00291, EC 5.1.3.2). Catalysed by UDP-glucose 4-epimerase: C813_07970.

[Leucine biosynthesis, 2-oxoisovalerate => 2-oxoisocaproate (module M00432, complete in this genome)]
1. 3-Methyl-2-oxobutanoic acid + Acetyl-CoA <=> alpha-Isopropylmalate. alpha-Isopropylmalate + CoA <=> Acetyl-CoA + 3-Methyl-2-oxobutanoic acid + H2O (R01213, EC 2.3.3.13). Catalysed by 2-isopropylmalate synthase: C813_08695, C813_11370.
2. alpha-Isopropylmalate => (2R,3S)-3-Isopropylmalate. alpha-Isopropylmalate <=> 2-Isopropylmaleate + H2O (R03968, EC 4.2.1.33). Catalysed by 3-isopropylmalate/(R)-2-methylmalate dehydratase large subunit: C813_11380; 3-isopropylmalate/(R)-2-methylmalate dehydratase small subunit: C813_11385. Then: (2R,3S)-3-Isopropylmalate <=> 2-Isopropylmaleate + H2O (R04001, EC 4.2.1.33). Catalysed by 3-isopropylmalate/(R)-2-methylmalate dehydratase large subunit: C813_11380; 3-isopropylmalate/(R)-2-methylmalate dehydratase small subunit: C813_11385.
3. (2R,3S)-3-Isopropylmalate <=> 4-Methyl-2-oxopentanoate. (2R,3S)-3-Isopropylmalate + NAD+ <=> (2S)-2-Isopropyl-3-oxosuccinate + NADH + H+ (R04426, EC 1.1.1.85). Catalysed by 3-isopropylmalate dehydrogenase: C813_11375. Then: 4-Methyl-2-oxopentanoate + CO2 <=> (2S)-2-Isopropyl-3-oxosuccinate (R01652). Non-enzymatic.

[Fatty acid biosynthesis, initiation (module M00082, complete in this genome)]
1. Acetyl-CoA <=> Malonyl-CoA. ATP + Acetyl-CoA + HCO3- <=> ADP + Orthophosphate + Malonyl-CoA (R00742, EC 6.4.1.2). Catalysed by acetyl-CoA carboxylase, biotin carboxylase subunit: C813_17870; acetyl-CoA carboxylase carboxyl transferase subunit alpha: C813_10865; acetyl-CoA carboxylase carboxyl transferase subunit beta: C813_22985; acetyl-CoA carboxylase biotin carboxyl carrier protein: C813_17875.
2. Malonyl-CoA <=> Malonyl-[acyl-carrier protein]. Malonyl-CoA + Acyl-carrier protein <=> CoA + Malonyl-[acyl-carrier protein] (R01626, EC 2.3.1.39). Catalysed by [acyl-carrier-protein] S-malonyltransferase: C813_05595, C813_06465.
3. From the substrate of step 1: Acetyl-CoA <=> Acetyl-[acyl-carrier protein]. Reaction R01624. No gene is listed for this step.
4. Acetyl-[acyl-carrier protein] + Malonyl-[acyl-carrier protein] <=> Acetoacetyl-[acp]. Reaction R04355 (C813_22945, C813_05575, C813_10750), as in step 1 of module M00083.
* Alternative to steps 3-4: Acetyl-CoA + Malonyl-[acyl-carrier protein] <=> Acetoacetyl-[acp]. Acetyl-CoA + Malonyl-[acyl-carrier protein] <=> Acetoacetyl-[acp] + CoA + CO2 (R10707, EC 2.3.1.180). Catalysed by 3-oxoacyl-[acyl-carrier-protein] synthase III: C813_05600.

[Pyruvate oxidation, pyruvate => acetyl-CoA (module M00307, complete in this genome)]
1. Pyruvate + Thiamin diphosphate => 2-(alpha-Hydroxyethyl)thiamine diphosphate. Pyruvate + Thiamin diphosphate <=> 2-(alpha-Hydroxyethyl)thiamine diphosphate + CO2 (R00014, EC 1.2.4.1, 2.2.1.6). Catalysed by pyruvate dehydrogenase E1 component: C813_11180; acetolactate synthase I/II/III large subunit: C813_14675, C813_19135, C813_25320, C813_25695; acetolactate synthase I/III small subunit: C813_11355, C813_15765; acetolactate synthase II small subunit: ilvM.
2. 2-(alpha-Hydroxyethyl)thiamine diphosphate + Enzyme N6-(lipoyl)lysine <=> [Dihydrolipoyllysine-residue acetyltransferase] S-acetyldihydrolipoyllysine + Thiamin diphosphate (R03270, EC 1.2.4.1). Catalysed by pyruvate dehydrogenase E1 component: C813_11180.
3. [Dihydrolipoyllysine-residue acetyltransferase] S-acetyldihydrolipoyllysine => Acetyl-CoA + Enzyme N6-(dihydrolipoyl)lysine. Acetyl-CoA + Enzyme N6-(dihydrolipoyl)lysine <=> CoA + [Dihydrolipoyllysine-residue acetyltransferase] S-acetyldihydrolipoyllysine (R02569, EC 2.3.1.12). Catalysed by pyruvate dehydrogenase E2 component (dihydrolipoyllysine-residue acetyltransferase): aceF (C813_11175).
* Alternative to steps 1-3: Pyruvate <=> Acetyl-CoA. Pyruvate + CoA + NAD+ <=> Acetyl-CoA + CO2 + NADH + H+ (R00209, EC 1.2.1.104). Catalysed by pyruvate dehydrogenase E1 component: C813_11180; dihydrolipoyl dehydrogenase: C813_11170; pyruvate dehydrogenase E2 component (dihydrolipoyllysine-residue acetyltransferase): aceF. Alternatively: 2 Reduced ferredoxin + Acetyl-CoA + CO2 + 2 H+ <=> 2 Oxidized ferredoxin + Pyruvate + CoA (R01196, EC 1.2.7.1). Catalysed by pyruvate-ferredoxin/flavodoxin oxidoreductase: C813_02750, C813_03815. Alternatively: Pyruvate + CoA + Oxidized flavodoxin <=> Acetyl-CoA + CO2 + Reduced flavodoxin (R10866, EC 1.2.8.1). Catalysed by pyruvate-ferredoxin/flavodoxin oxidoreductase: C813_02750, C813_03815.
4. Enzyme N6-(dihydrolipoyl)lysine <=> Enzyme N6-(lipoyl)lysine. Reaction R07618 (C813_11170), as in step 6 of module M00009.

[dTDP-L-Rha biosynthesis, Glc-1P => dTDP-L-Rha (module M00793, complete in this genome)]
1. D-Glucose 1-phosphate <=> dTDP-glucose. dTTP + D-Glucose 1-phosphate <=> Diphosphate + dTDP-glucose (R02328, EC 2.7.7.24). Catalysed by glucose-1-phosphate thymidylyltransferase: C813_24140.
2. dTDP-glucose <=> dTDP-4-oxo-6-deoxy-D-glucose. dTDP-glucose <=> dTDP-4-oxo-6-deoxy-D-glucose + H2O (R06513, EC 4.2.1.46). Catalysed by dTDP-glucose 4,6-dehydratase: C813_24130.
3. dTDP-4-oxo-6-deoxy-D-glucose <=> dTDP-4-dehydro-beta-L-rhamnose (R06514, EC 5.1.3.13). Catalysed by dTDP-4-dehydrorhamnose 3,5-epimerase: C813_24145.
4. dTDP-4-dehydro-beta-L-rhamnose <=> dTDP-L-rhamnose. dTDP-L-rhamnose + NADP+ <=> dTDP-4-dehydro-beta-L-rhamnose + NADPH + H+ (R02777, EC 1.1.1.133). Catalysed by dTDP-4-dehydrorhamnose reductase: C813_24135.

[Lipoic acid biosynthesis, plants and bacteria, octanoyl-ACP => dihydrolipoyl-E2/H (module M00881, complete in this genome)]
1. Octanoyl-[acp] <=> [Lipoyl-carrier protein E2]-N6-octanoyl-L-lysine. Octanoyl-[acp] + Lipoyl-carrier protein E2 <=> [Lipoyl-carrier protein E2]-N6-octanoyl-L-lysine + Acyl-carrier protein (R12427, EC 2.3.1.181). Catalysed by lipoyl(octanoyl) transferase: C813_08480.
2. [Lipoyl-carrier protein E2]-N6-octanoyl-L-lysine <=> Enzyme N6-(dihydrolipoyl)lysine. [Lipoyl-carrier protein E2]-N6-octanoyl-L-lysine + [Fe-S] cluster scaffold protein carrying a [4Fe-4S]2+ cluster + 2 S-Adenosyl-L-methionine + 2 Reduced [2Fe-2S] ferredoxin + 8 H+ <=> Enzyme N6-(dihydrolipoyl)lysine + [Fe-S] cluster scaffold protein + 2 Hydrogen sulfide + 4 Fe2+ + 2 L-Methionine + 2 5'-Deoxyadenosine + 2 Oxidized [2Fe-2S] ferredoxin (R12423, EC 2.8.1.8). Catalysed by lipoyl synthase: C813_08490.
3. From the substrate of step 1: Octanoyl-[acp] <=> [Glycine cleavage system H]-N6-octanoyl-L-lysine. Octanoyl-[acp] + Glycine cleavage system H <=> [Glycine cleavage system H]-N6-octanoyl-L-lysine + Acyl-carrier protein (R12428, EC 2.3.1.181). Catalysed by lipoyl(octanoyl) transferase: C813_08480.
4. [Glycine cleavage system H]-N6-octanoyl-L-lysine <=> Dihydrolipoylprotein. [Glycine cleavage system H]-N6-octanoyl-L-lysine + [Fe-S] cluster scaffold protein carrying a [4Fe-4S]2+ cluster + 2 S-Adenosyl-L-methionine + 2 Reduced [2Fe-2S] ferredoxin + 8 H+ <=> Dihydrolipoylprotein + [Fe-S] cluster scaffold protein + 2 Hydrogen sulfide + 4 Fe2+ + 2 L-Methionine + 2 5'-Deoxyadenosine + 2 Oxidized [2Fe-2S] ferredoxin (R12424, EC 2.8.1.8). Catalysed by lipoyl synthase: C813_08490.

[Thiamine salvage pathway, HMP/HET => TMP (module M00899, complete in this genome)]
1. 5-(2-Hydroxyethyl)-4-methylthiazole <=> 4-Methyl-5-(2-phosphooxyethyl)thiazole. ATP + 5-(2-Hydroxyethyl)-4-methylthiazole <=> ADP + 4-Methyl-5-(2-phosphooxyethyl)thiazole (R04448, EC 2.7.1.50). Catalysed by hydroxyethylthiazole kinase: C813_23875.
2. New starting compound: 4-Amino-5-hydroxymethyl-2-methylpyrimidine <=> 4-Amino-2-methyl-5-(phosphooxymethyl)pyrimidine. ATP + 4-Amino-5-hydroxymethyl-2-methylpyrimidine <=> ADP + 4-Amino-2-methyl-5-(phosphooxymethyl)pyrimidine (R03471, EC 2.7.1.49). Catalysed by hydroxymethylpyrimidine/phosphomethylpyrimidine kinase: C813_23880.
3. 4-Amino-2-methyl-5-(phosphooxymethyl)pyrimidine <=> 4-Amino-5-hydroxymethyl-2-methylpyrimidine diphosphate. Reaction R04509 (C813_23880), as in step 7 of module M00127.
4. 4-Amino-5-hydroxymethyl-2-methylpyrimidine diphosphate + 4-Methyl-5-(2-phosphooxyethyl)thiazole <=> Thiamin monophosphate. 4-Amino-5-hydroxymethyl-2-methylpyrimidine diphosphate + 4-Methyl-5-(2-phosphooxyethyl)thiazole <=> Diphosphate + Thiamin monophosphate (R03223, EC 2.5.1.3). Catalysed by thiamine-phosphate pyrophosphorylase: C813_14115.

[dTDP-D-Fuc4NAc biosynthesis, Glc-1P => dTDP-D-Fuc4NAc (module M01025, complete in this genome)]
1. D-Glucose 1-phosphate <=> dTDP-glucose. Reaction R02328 (C813_24140), as in step 1 of module M00793.
2. dTDP-glucose <=> dTDP-4-oxo-6-deoxy-D-glucose. Reaction R06513 (C813_24130), as in step 2 of module M00793.
3. dTDP-4-oxo-6-deoxy-D-glucose <=> dTDP-4-amino-4,6-dideoxy-D-galactose. dTDP-4-amino-4,6-dideoxy-D-galactose + 2-Oxoglutarate <=> dTDP-4-oxo-6-deoxy-D-glucose + L-Glutamate (R04438, EC 2.6.1.59). Catalysed by dTDP-4-amino-4,6-dideoxygalactose transaminase: C813_14570, C813_24150.
4. dTDP-4-amino-4,6-dideoxy-D-galactose <=> dTDP-4-acetamido-4,6-dideoxy-alpha-D-galactose. Acetyl-CoA + dTDP-4-amino-4,6-dideoxy-D-galactose <=> CoA + dTDP-4-acetamido-4,6-dideoxy-alpha-D-galactose (R10142, EC 2.3.1.210). Catalysed by dTDP-4-amino-4,6-dideoxy-D-galactose acyltransferase: C813_14575.

[Serine biosynthesis, glycerate-3P => serine (module M00020, complete in this genome)]
1. 3-Phospho-D-glycerate <=> 3-Phosphonooxypyruvate. 3-Phospho-D-glycerate + NAD+ <=> 3-Phosphonooxypyruvate + NADH + H+ (R01513, EC 1.1.1.95). Catalysed by D-3-phosphoglycerate dehydrogenase / 2-oxoglutarate reductase: C813_19565.
2. 3-Phosphonooxypyruvate <=> O-Phospho-L-serine. O-Phospho-L-serine + 2-Oxoglutarate <=> 3-Phosphonooxypyruvate + L-Glutamate (R04173, EC 2.6.1.52). Catalysed by phosphoserine aminotransferase: C813_06840.
3. O-Phospho-L-serine <=> L-Serine. O-Phospho-L-serine + H2O <=> L-Serine + Orthophosphate (R00582, EC 3.1.3.3). Catalysed by phosphoserine phosphatase: C813_11725.

[Phenylalanine biosynthesis, chorismate => phenylpyruvate => phenylalanine (module M00024, complete in this genome)]
1. Chorismate <=> Prephenate (R01715, EC 5.4.99.5). Catalysed by chorismate mutase: C813_00390, C813_06290; chorismate mutase / prephenate dehydratase: C813_21665; chorismate mutase / prephenate dehydrogenase: tyrA (C813_21655).
2. Prephenate <=> Phenylpyruvate. Prephenate <=> Phenylpyruvate + H2O + CO2 (R01373, EC 4.2.1.51). Catalysed by chorismate mutase / prephenate dehydratase: C813_21665.
3. Phenylpyruvate <=> L-Phenylalanine. L-Phenylalanine + 2-Oxoglutarate <=> Phenylpyruvate + L-Glutamate (R00694, EC 2.6.1.1, 2.6.1.57, 2.6.1.9). Catalysed by aspartate aminotransferase: C813_06735; histidinol-phosphate aminotransferase: C813_00085; aromatic-amino-acid transaminase: C813_13765.

[Tyrosine biosynthesis, chorismate => HPP => tyrosine (module M00025, complete in this genome)]
1. Chorismate <=> Prephenate. Reaction R01715 (C813_00390, C813_06290, C813_21665, tyrA), as in step 1 of module M00024.
2. Prephenate <=> 3-(4-Hydroxyphenyl)pyruvate. Prephenate + NAD+ <=> 3-(4-Hydroxyphenyl)pyruvate + CO2 + NADH + H+ (R01728, EC 1.3.1.12). Catalysed by chorismate mutase / prephenate dehydrogenase: tyrA.
3. 3-(4-Hydroxyphenyl)pyruvate <=> L-Tyrosine. L-Tyrosine + 2-Oxoglutarate <=> 3-(4-Hydroxyphenyl)pyruvate + L-Glutamate (R00734, EC 2.6.1.1, 2.6.1.57, 2.6.1.9). Catalysed by aspartate aminotransferase: C813_06735; histidinol-phosphate aminotransferase: C813_00085; aromatic-amino-acid transaminase: C813_13765.

[Proline biosynthesis, glutamate => proline (module M00015, complete in this genome)]
1. L-Glutamate <=> L-Glutamyl 5-phosphate. ATP + L-Glutamate <=> ADP + L-Glutamyl 5-phosphate (R00239, EC 2.7.2.11). Catalysed by glutamate 5-kinase: C813_10380.
2. L-Glutamyl 5-phosphate <=> L-Glutamate 5-semialdehyde. L-Glutamate 5-semialdehyde + Orthophosphate + NADP+ <=> L-Glutamyl 5-phosphate + NADPH + H+ (R03313, EC 1.2.1.41). Catalysed by glutamate-5-semialdehyde dehydrogenase: C813_10375.
3. L-Glutamate 5-semialdehyde <=> (S)-1-Pyrroline-5-carboxylate. L-Glutamate 5-semialdehyde <=> (S)-1-Pyrroline-5-carboxylate + H2O (R03314). Non-enzymatic.
4. (S)-1-Pyrroline-5-carboxylate <=> L-Proline. L-Proline + NADP+ <=> (S)-1-Pyrroline-5-carboxylate + NADPH + H+ (R01251, EC 1.5.1.2). Catalysed by pyrroline-5-carboxylate reductase: C813_10165.

[UDP-Glc biosynthesis, Glc => UDP-Glc (module M00549, complete in this genome)]
1. alpha-D-Glucose <=> alpha-D-Glucose 6-phosphate. Reaction R01786 (C813_22770), as in step 1 of module M00001.
2. alpha-D-Glucose 6-phosphate <=> D-Glucose 1-phosphate. D-Glucose 1-phosphate <=> alpha-D-Glucose 6-phosphate (R00959, EC 5.4.2.2). Catalysed by phosphoglucomutase: C813_08235.
3. D-Glucose 1-phosphate <=> UDP-glucose. UTP + D-Glucose 1-phosphate <=> Diphosphate + UDP-glucose (R00289, EC 2.7.7.9). Catalysed by UTP--glucose-1-phosphate uridylyltransferase: C813_02280, C813_24125.

[Betaine biosynthesis, choline => betaine (module M00555, complete in this genome)]
1. Choline <=> Betaine aldehyde. Choline + Acceptor <=> Betaine aldehyde + Reduced acceptor (R01025, EC 1.1.99.1). Catalysed by choline dehydrogenase: C813_08810.
2. Betaine aldehyde <=> Betaine. Betaine aldehyde + NAD+ + H2O <=> Betaine + NADH + 2 H+ (R02565, EC 1.2.1.8). Catalysed by betaine-aldehyde dehydrogenase: C813_08815. Alternatively: Betaine aldehyde + NADP+ + H2O <=> Betaine + NADPH + 2 H+ (R02566, EC 1.2.1.8). Catalysed by betaine-aldehyde dehydrogenase: C813_08815.

[Dissimilatory nitrate reduction, nitrate => ammonia (module M00530, complete in this genome)]
1. Nitrate <=> Nitrite. Nitrite + Acceptor + H2O <=> Nitrate + Reduced acceptor (R00798, EC 1.7.99.-). Catalysed by nitrate reductase / nitrite oxidoreductase, alpha subunit: C813_02220; nitrate reductase / nitrite oxidoreductase, beta subunit: C813_02225; nitrate reductase gamma subunit: C813_02235. Alternatively: Nitrate + Hydroquinone <=> Nitrite + Quinone + H2O (R09497, EC 1.7.5.1). Catalysed by nitrate reductase / nitrite oxidoreductase, alpha subunit: C813_02220; nitrate reductase / nitrite oxidoreductase, beta subunit: C813_02225; nitrate reductase gamma subunit: C813_02235.
2. Nitrite <=> Ammonia. Ammonia + 3 NAD+ + 2 H2O <=> Nitrite + 3 NADH + 3 H+ (R00787, EC 1.7.1.15, 1.7.1.4). Catalysed by nitrite reductase [NAD(P)H]: C813_20625; nitrite reductase (NADH) large subunit: C813_17315; nitrite reductase (NADH) small subunit: nirD (C813_17310).

[Phosphatidylethanolamine (PE) biosynthesis, PA => PS => PE (module M00093, complete in this genome)]
1. Phosphatidate <=> CDP-diacylglycerol. CTP + Phosphatidate <=> Diphosphate + CDP-diacylglycerol (R01799, EC 2.7.7.41). Catalysed by phosphatidate cytidylyltransferase: cdsA (C813_10915).
2. CDP-diacylglycerol <=> Phosphatidylserine. CDP-diacylglycerol + L-Serine <=> CMP + Phosphatidylserine (R01800, EC 2.7.8.8). Catalysed by CDP-diacylglycerol---serine O-phosphatidyltransferase: pssA (C813_21725).
3. Phosphatidylserine <=> Phosphatidylethanolamine. Phosphatidylserine <=> Phosphatidylethanolamine + CO2 (R02055, EC 4.1.1.65). Catalysed by phosphatidylserine decarboxylase: C813_13005.

[Arginine biosynthesis, ornithine => arginine (module M00844, complete in this genome)]
1. Carbamoyl phosphate + L-Ornithine <=> L-Citrulline. Carbamoyl phosphate + L-Ornithine <=> Orthophosphate + L-Citrulline (R01398, EC 2.1.3.3). Catalysed by ornithine carbamoyltransferase: C813_12445, C813_12465.
